Porphyrin and chlorophyll metabolism in Salmonella choleraesuis (strain SC-B67)
Subsystem of Path2Models BMID000000140449, a genome-scale metabolic model of Salmonella choleraesuis (strain SC-B67). It holds 52 reactions and 62 genes.
The model assigns no subsystems; reactions are grouped by the KEGG pathway of their KEGG reaction, so a group may be only a fragment of its pathway. Arrows are two-way because the pipeline did not curate directions.

reaction | equation | compartment | EC | gene rule | PMID
protoheme IX farnesyltransferase | H2O + heme b + Farnesyl diphosphate <-> diphosphate(3-) + ferroheme o | intracellular | 2.5.1.- | SC0481 or MetaCyc_GH9O_3135_MONOMER | -
L-glutamate:tRNA(Glu) ligase (AMP-forming) | ATP + L-glutamate + tRNA(Glu) <-> diphosphate(3-) + AMP + L-glutamyl-tRNA(Glu) | intracellular | 6.1.1.17, 6.1.1.24 | SC2416 or MetaCyc_GH9O_541_MONOMER | -
L-glutamate-semialdehyde: NADP+ oxidoreductase(L-glutamyl-tRNA(Glu)-forming) | H(+) + NADPH + L-glutamyl-tRNA(Glu) <-> (S)-4-amino-5-oxopentanoic acid zwitterion + NADP(+) + tRNA(Glu) | intracellular | 1.2.1.70 | SC1771 or MetaCyc_GH9O_1450_MONOMER | -
(S)-4-Amino-5-oxopentanoate 4,5-aminomutase | 5-aminolevulinate <-> (S)-4-amino-5-oxopentanoic acid zwitterion | intracellular | 5.4.3.8 | SC0202 or MetaCyc_GH9O_258_MONOMER | -
R05812 | H(+) + cobalt-precorrin-6A + NADPH <-> NADP(+) + cobalt-dihydro-precorrin 6 | intracellular | 1.3.1.54 | SC2034 | -
R07774 | CO(2) + S-adenosyl-L-homocysteine + cobalt-precorrin-7 <-> S-adenosyl-L-methionine + cobalt-dihydro-precorrin 6 | intracellular | 2.1.1.- | SC2039 | -
coproporphyrinogen-III:S-adenosyl-L-methionine oxidoreductase(decarboxylating) | 2 CO(2) + 2 5'-deoxyadenosine + protoporphyrinogen(2-) + 2 L-methionine zwitterion <-> 2 S-adenosyl-L-methionine + coproporphyrinogen III(4-) | intracellular | 1.3.99.22 | SC3044 or SC3896 or SC3903 or SC2450 or MetaCyc_GH9O_501_MONOMER or MetaCyc_GH9O_3859_MONOMER or MetaCyc_GH9O_4956_MONOMER | -
S-adenosyl-L-methionine:uroporphyrin-III C-methyltransferase | H(+) + 2 S-adenosyl-L-homocysteine + dihydrosirohydrochlorin <-> 2 S-adenosyl-L-methionine + uroporphyrinogen III(8-) | intracellular | 2.1.1.107 | SC3411 or SC3837 | -
S-adenosyl-L-methionine:cobalt-factor-II C20-methyltransferase | H(+) + S-adenosyl-L-homocysteine + cobalt-factor III <-> S-adenosyl-L-methionine + cobalt-sirohydrochlorin | intracellular | 2.1.1.151 | SC2032 | -
R05809 | S-adenosyl-L-homocysteine + cobalt-precorrin 4 <-> S-adenosyl-L-methionine + cobalt-precorrin 3 | intracellular | 2.1.1.131 | SC2035 | -
cobalt-precorrin-4 methyltransferase | H(+) + S-adenosyl-L-homocysteine + cobalt-precorrin 5 <-> S-adenosyl-L-methionine + cobalt-precorrin 4 | intracellular | 2.1.1.133 | SC2037 | -
S-adenosyl-L-methionine:precorrin-7 C15-methyltransferase (C-12-decarboxylating) | H(+) + S-adenosyl-L-homocysteine + cobalt-precorrin-8X <-> S-adenosyl-L-methionine + cobalt-precorrin-7 | intracellular | 2.1.1.196 | SC2038 | -
S-adenosyl-L-methionine:precorrin-4 C20-methyltransferase | H(+) + precorrin-3A(7-) + S-adenosyl-L-homocysteine <-> S-adenosyl-L-methionine + dihydrosirohydrochlorin | intracellular | 2.1.1.130 | SC2032 | -
S-adenosyl-L-methionine:precorrin-3B C17-methyltransferase | 2 H(+) + precorrin-4(8-) + S-adenosyl-L-homocysteine <-> precorrin-3B(7-) + S-adenosyl-L-methionine | intracellular | 2.1.1.131 | SC2035 | -
S-adenosyl-L-methionine:precorrin-4 C11 methyltransferase | H(+) + precorrin-5(8-) + S-adenosyl-L-homocysteine <-> precorrin-4(8-) + S-adenosyl-L-methionine | intracellular | 2.1.1.133 | SC2037 or MetaCyc_GH9O_1074_MONOMER | -
S-adenosyl-L-methionine:cobalt-precorrin-5B (C1)-methyltransferase | 2 H(+) + S-adenosyl-L-homocysteine + cobalt-precorrin-6A <-> S-adenosyl-L-methionine + Cobalt-precorrin 5B | intracellular | 2.1.1.195 | SC2040 | -
cobalt-precorrin 5A acylhydrolase | H(+) + acetaldehyde + Cobalt-precorrin 5B <-> 2 H(+) + H2O + cobalt-precorrin 5 | intracellular | 3.7.1.12 | SC2036 | -
S-Adenosyl-L-methionine:uroporphyrin-III C-methyltransferase | H(+) + NADH(2-) + sirohydrochlorin <-> NAD(+) + dihydrosirohydrochlorin | intracellular | 1.3.1.76, 2.1.1.107 | SC3411 | -
NADH:cob(III)alamine oxidoreductase | H(+) + 2 H2O + NAD(+) + 2 cob(II)alamin <-> 2 H(+) + NADH(2-) + 2 hydroxocobalamin | intracellular | 1.16.1.3 | SC3877 | -
sirohydrochlorin cobalt-lyase | H(+) + cobalt-sirohydrochlorin <-> Co(2+) + sirohydrochlorin | intracellular | 4.99.1.3 | SC2033 | -
hydrogenobyrinic-acid-a,c-diamide:cobalt cobalt-ligase (ADP-forming) | H2O + ATP + Co(2+) + hydrogenobyrinate a,c-diamide <-> 3 H(+) + ADP + phosphate + cob(II)yrinic acid a,c diamide(4-) | intracellular | 6.6.1.2 | - | -
cobyrinate:L-glutamine amido-ligase (ADP-forming) | 2 H(+) + 2 ADP + 2 L-glutamate + 2 phosphate + cob(II)yrinic acid a,c diamide(4-) <-> cob(II)yrinate(6-) + 2 H2O + 2 ATP + 2 L-glutamine zwitterion | intracellular | 6.3.5.11 | SC2043 | -
R05814 | cob(II)yrinate(6-) <-> cobalt-precorrin-8X | intracellular | 5.4.1.2 | SC2041 | -
R05224 | 2 H2O + 2 ATP + 2 L-glutamine zwitterion + hydrogenobyrinate <-> 2 H(+) + 2 ADP + 2 L-glutamate + 2 phosphate + hydrogenobyrinate a,c-diamide | intracellular | 6.3.5.9 | SC2043 or MetaCyc_GH9O_1068_MONOMER | -
R05225 | 4 H(+) + 4 ADP + adenosylcobyrate + 4 L-glutamate + 4 phosphate <-> adenosylcob(III)yrinate a,c-diamide + 4 H2O + 4 ATP + 4 L-glutamine zwitterion | intracellular | 6.3.5.10 | SC2027 or MetaCyc_GH9O_1084_MONOMER | -
ATP:cob(I)yrinic acid-a,c-diamide Cobeta-adenosyltransferase | H(+) + ATP + Cob(I)yrinate a,c diamide <-> adenosylcob(III)yrinate a,c-diamide + triphosphate(4-) | intracellular | 2.5.1.17 | SC1715 | -
ATP:cobinamide Cobeta-adenosyltransferase | H(+) + cob(I)inamide + ATP <-> triphosphate(4-) + adenosylcobinamide | intracellular | 2.5.1.17 | SC1715 or MetaCyc_GH9O_1523_MONOMER | -
R05221 | H(+) + ADP + adenosylcobinamide phosphate(1-) <-> ATP + adenosylcobinamide | intracellular | 2.7.1.156 | SC2026 or MetaCyc_GH9O_1085_MONOMER | -
R06558 | H(+) + GTP + adenosylcobinamide <-> H(+) + GDP(2-) + adenosylcobinamide phosphate(1-) | intracellular | 2.7.1.156 | SC2026 | -
R05222 | H(+) + GTP + adenosylcobinamide phosphate(1-) <-> diphosphate(3-) + adenosylcobinamide-GDP | intracellular | 2.7.7.62 | SC2026 or MetaCyc_GH9O_1085_MONOMER | -
R05223 | H(+) + GMP(3-) + adenosylcobalamin <-> adenosylcobinamide-GDP + alpha-ribazole | intracellular | 2.7.8.26 | SC2025 or MetaCyc_GH9O_1086_MONOMER | -
R04594 | alpha-ribazole + phosphate <-> alpha-ribazole 5'-phosphate(2-) + H2O | intracellular | 3.1.3.73 | SC0673 or MetaCyc_GH9O_2900_MONOMER | -
Nicotinate-nucleotide:dimethylbenzimidazole phospho-D-ribosyltransferase | H(+) + alpha-ribazole 5'-phosphate(2-) + nicotinate <-> 5,6-dimethylbenzimidazole + nicotinate beta-D-ribonucleotide | intracellular | 2.4.2.21 | SC2024 or MetaCyc_GH9O_1087_MONOMER | -
adenosylcobyric acid:(R)-1-aminopropan-2-yl phosphate ligase | H(+) + ADP + adenosylcobinamide phosphate(1-) + phosphate <-> (R)-1-ammoniopropan-2-yl phosphate(1-) + ATP + adenosylcobyrate | intracellular | 6.3.1.10 | SC2042 or MetaCyc_GH9O_1069_MONOMER | -
adenosylcobyric acid:(R)-1-aminopropan-2-ol ligase (ADP-forming) | H(+) + adenosylcobinamide + ADP + phosphate <-> (2R)-2-hydroxypropylammonium + ATP + adenosylcobyrate | intracellular | 6.3.1.10 | SC2042 | -
adenosylcobinamide amidohydrolase | H2O + adenosylcobinamide <-> (2R)-2-hydroxypropylammonium + adenosylcobyrate | intracellular | 3.5.1.90 | SC2042 | -
L-threonine-O-3-phosphate carboxy-lyase | H(+) + O-phosphonato-L-threonine(2-) <-> CO(2) + (R)-1-ammoniopropan-2-yl phosphate(1-) | intracellular | 4.1.1.81 | SC0674 or MetaCyc_GH9O_2899_MONOMER | -
Coproporphyrinogen:oxygen oxidoreductase(decarboxylating) | 2 H(+) + dioxygen + coproporphyrinogen III(4-) <-> 2 CO(2) + 2 H2O + protoporphyrinogen(2-) | intracellular | 1.3.3.3 | SC2450 or SC3044 or SC3896 or SC3903 or MetaCyc_GH9O_501_MONOMER or MetaCyc_GH9O_3859_MONOMER or MetaCyc_GH9O_4956_MONOMER | -
Uroporphyrinogen-III carboxy-lyase | 4 H(+) + uroporphyrinogen III(8-) <-> 4 CO(2) + coproporphyrinogen III(4-) | intracellular | 4.1.1.37 | SC4048 or MetaCyc_GH9O_5146_MONOMER | -
Uroporphyrinogen I carboxy-lyase | 4 H(+) + uroporphyrinogen I <-> 4 CO(2) + coproporphyrinogen I | intracellular | 4.1.1.37 | SC4048 or MetaCyc_GH9O_5146_MONOMER | -
protoporphyrinogen IX:menaquinone oxidoreductase | Protoporphyrin + 3 Menaquinol <-> protoporphyrinogen(2-) + 3 Menaquinone | intracellular | 1.3.5.3 | SC3883 | -
protoporphyrinogen-IX:oxygen oxidoreductase | 3 hydrogen peroxide + Protoporphyrin <-> protoporphyrinogen(2-) + 3 dioxygen | intracellular | 1.3.3.4 | SC3883 or MetaCyc_GH9O_4933_MONOMER | -
Fe(II):oxygen oxidoreductase | 4 H(+) + 4 Fe(2+) + dioxygen <-> 4 Fe(3+) + 2 H2O | intracellular | 1.16.3.1 | SC1941 | -
ATP:cob(I)alamin Co-beta-adenosyltransferase | H(+) + ATP + cob(I)alamin <-> triphosphate(4-) + adenosylcobalamin | intracellular | 2.5.1.17 | SC2463 or MetaCyc_GH9O_1523_MONOMER | -
S-Adenosyl-L-methionine:uroporphyrin-III C-methyltransferase | H(+) + 2 H(+) + siroheme <-> Fe(2+) + sirohydrochlorin | intracellular | 4.99.1.4 | SC3411 or MetaCyc_GH9O_4317_MONOMER | -
protoheme ferro-lyase (protoporphyrin-forming) | 2 H(+) + heme b <-> Fe(2+) + Protoporphyrin | intracellular | 4.99.1.1 | SC0531 or MetaCyc_GH9O_3072_MONOMER | -
Hydroxymethylbilane hydro-lyase(cyclizing) | H2O + uroporphyrinogen III(8-) <-> preuroporphyrinogen(8-) | intracellular | 4.2.1.75 | SC3838 | -
porphobilinogen:(4-[2-carboxyethyl]-3-[carboxymethyl]pyrrol-2-yl)methyltransferase (hydrolysing) | H2O + 4 porphobilinogen(1-) <-> 4 NH4(+) + preuroporphyrinogen(8-) | intracellular | 2.5.1.61, 4.2.1.24, 4.3.1.8 | SC3839 | -
precorrin-6Y:NADP+ oxidoreductase | H(+) + H(+) + precorrin-6A + NADPH <-> NADP(+) + precorrin-6B | intracellular | 1.3.1.54 | SC2034 | -
5-aminolevulinate hydro-lyase (adding 5-aminolevulinate and cyclizing; porphobilinogen-forming) | H(+) + 2 H2O + porphobilinogen(1-) <-> 2 5-aminolevulinate | intracellular | 4.2.1.24 | SC0413 or MetaCyc_GH9O_3217_MONOMER | -
Precorrin 8X 11,12-methylmutase | H(+) + precorrin-8X(7-) <-> hydrogenobyrinate | intracellular | 5.4.1.2 | SC2041 or MetaCyc_GH9O_1070_MONOMER | -
ATP:L-threonine O-phosphotransferase | H(+) + O-phosphonato-L-threonine(2-) + ADP <-> L-threonine zwitterion + ATP | intracellular | 2.7.1.177 | SC2067 | -